Fatty acid degradation in Aquifex aeolicus (strain VF5)
Subsystem of Path2Models BMID000000141549, a genome-scale metabolic model of Aquifex aeolicus (strain VF5). It holds 3 reactions and 8 genes.
The model assigns no subsystems; reactions are grouped by the KEGG pathway of their KEGG reaction, so a group may be only a fragment of its pathway. Arrows are two-way because the pipeline did not curate directions.

1. Palmitate:CoA ligase (AMP-forming), EC 6.2.1.12, 6.2.1.3
   diphosphate(3-) + AMP + palmitoyl-CoA <=> palmitate + CoA + ATP  (intracellular)
   Genes: aq_999 or MetaCyc_GJBH_715_MONOMER
   KEGG R01280

2. primary_alcohol:NAD+ oxidoreductase, EC 1.1.1.1, 1.1.1.71
   H(+) + NADH(2-) + aldehyde <=> NAD(+) + a primary alcohol  (intracellular)
   Genes: aq_1240 or MetaCyc_GJBH_886_MONOMER or MetaCyc_GJBH_977_MONOMER
   KEGG R00623, R07326

3. Aldehyde:NAD+ oxidoreductase, EC 1.2.1.3, 1.2.1.5
   H2O + aldehyde + NAD(+) <=> 2 H(+) + NADH(2-) + fatty acid anion  (intracellular)
   Genes: aq_186 or MetaCyc_GJBH_148_MONOMER or MetaCyc_GJBH_170_MONOMER
   KEGG R00538, R00631